KBase model GCF_000015445.1: Reactions with no subsystem (part 1 of 2)
Organism: Bartonella bacilliformis KC583
176 reactions and 132 genes.

1. citrate hydroxymutase (rxn00973_c0), EC 4.2.1.3
   Citrate ⇌ Isocitrate  (cytosol)
   Genes: acnA
   KEGG R01324

2. [Acyl-carrier-protein] acetyltransferase (rxn05457_c0)
   CoA + Myristoyl-ACP ⇌ Myristoyl-CoA + ACP  (cytosol)
   Genes: fabD

3. myristoyl-glycerol-3-phosphate O-acyltransferase (rxn10203_c0), EC 2.3.1.15
   Glycerol-3-phosphate + Myristoyl-CoA → CoA + 1-tetradecanoyl-sn-glycerol 3-phosphate  (cytosol)
   Genes: plsY and plsX

4. myristoyl-1-acylglycerol-3-phosphate O-acyltransferase (rxn10212_c0), EC 2.3.1.51
   H+ + Myristoyl-CoA + 1-tetradecanoyl-sn-glycerol 3-phosphate → CoA + 1,2-ditetradecanoyl-sn-glycerol 3-phosphate  (cytosol)
   Genes: BARBAKC583_RS00225

5. stearyl-ACP:[acyl-carrier-protein] transferase (rxn05459_c0), EC 2.3.1.3
   CoA + H+ + Octodecanoyl-ACP ⇌ strcoa + ACP  (cytosol)
   Genes: fabD

6. stearoyl-1-acylglycerol-3-phosphate O-acyltransferase (rxn10213_c0), EC 2.3.1.51
   H+ + strcoa + 1-octadecanoyl-sn-glycerol 3-phosphate → CoA + 1,2-dioctadecanoyl-sn-glycerol 3-phosphate  (cytosol)
   Genes: BARBAKC583_RS00225

7. 13-methyl-tetra-decanoyl-ACP:[acyl-carrier-protein] transferase (rxn05453_c0), EC 2.3.1.0
   CoA + 2 H+ + 13-methyl-tetra-decanoyl-ACP ⇌ fa3coa + ACP  (cytosol)
   Genes: fabD

8. isopentadecanoyl-glycerol-3-phosphate O-acyltransferase (rxn10208_c0), EC 2.3.1.15
   Glycerol-3-phosphate + fa3coa → CoA + 1-isopentadecanoyl-sn-glycerol 3-phosphate  (cytosol)
   Genes: plsY and plsX

9. isopentadecanoyl-1-acylglycerol-3-phosphate O-acyltransferase (rxn10217_c0), EC 2.3.1.51
   fa3coa + 1-isopentadecanoyl-sn-glycerol 3-phosphate → CoA + H+ + 1,2-diisopentadecanoyl-sn-glycerol 3-phosphate  (cytosol)
   Genes: BARBAKC583_RS00225

10. isopentadecanoyl-phosphatidate cytidylyltransferase (rxn10223_c0), EC 2.7.7.41
   CTP + 1,2-diisopentadecanoyl-sn-glycerol 3-phosphate ⇌ PPi + H+ + CDP-1,2-diisopentadecanoylglycerol  (cytosol)
   Genes: BARBAKC583_RS02820

11. isopentadecanoyl-CDPdiacylglycerol:sn-glycerol-3-phosphate 3-phosphatidyltransferase (rxn10262_c0), EC 2.7.8.5
   Glycerol-3-phosphate + CDP-1,2-diisopentadecanoylglycerol ⇌ CMP + Diisopentadecanoylphosphatidylglycerophosphate  (cytosol)
   Genes: pgsA

12. isopentadecanoyl-CDPdiacylglycerol-serine O-phosphatidyltransferase (rxn10229_c0), EC 2.7.8.8
   L-Serine + CDP-1,2-diisopentadecanoylglycerol → CMP + 2 H+ + Diisopentadecanoylphosphatidylserine  (cytosol)
   Genes: pssA

13. isopentadecanoyl-phosphatidylserine decarboxylase (rxn10235_c0), EC 4.1.1.65
   2 H+ + Diisopentadecanoylphosphatidylserine ⇌ CO2 + Diisopentadecanoylphosphatidylethanolamine  (cytosol)
   Genes: BARBAKC583_RS02330

14. 2-methylbutanoyl-CoA:[acyl-carrier-protein] transferase (rxn05358_c0), EC 2.3.1.0
   2-Methylbutyryl-CoA + ACP ⇌ CoA + H+ + 2-methylbutyryl-ACP  (cytosol)
   Genes: fabD

15. 4-methyl-3-oxo-hexanoyl-ACP:malonyl-[acyl-carrier-protein] C-acyltransferase (decarboxylating) (rxn05359_c0), EC 2.3.1.0
   Malonyl-acyl-carrierprotein- + 2-methylbutyryl-ACP → CO2 + ACP + 4-methyl-3-oxo-hexanoyl-ACP  (cytosol)
   Genes: BARBAKC583_RS03085 and fabF and BARBAKC583_RS02985

16. 2-methylpropionyl-CoA:[acyl-carrier-protein] transferase (rxn05408_c0), EC 2.3.1.0
   Isobutyryl-CoA + ACP ⇌ CoA + H+ + isobutyryl-ACP  (cytosol)
   Genes: fabD

17. 2-methylpropionyl-ACP:malonyl-[acyl-carrier-protein] C-acyltransferase (decarboxylating) (rxn05409_c0), EC 2.3.1.0
   Malonyl-acyl-carrierprotein- + isobutyryl-ACP → CO2 + ACP + 4-methyl-3-oxo-pentanoyl-ACP  (cytosol)
   Genes: BARBAKC583_RS03085 and fabF and BARBAKC583_RS02985

18. 14-methyl-hexa-decanoyl-ACP:[acyl-carrier-protein] transferase (rxn05452_c0), EC 2.3.1.0
   CoA + 2 H+ + 14-methyl-hexa-decanoyl-ACP ⇌ fa12coa + ACP  (cytosol)
   Genes: fabD

19. anteisoheptadecanoyl-1-acylglycerol-3-phosphate O-acyltransferase (rxn10215_c0), EC 2.3.1.51
   fa12coa + 1-anteisoheptadecanoyl-sn-glycerol 3-phosphate → CoA + H+ + 1,2-dianteisoheptadecanoyl-sn-glycerol 3-phosphate  (cytosol)
   Genes: BARBAKC583_RS00225

20. anteisoheptadecanoyl-phosphatidate cytidylyltransferase (rxn10221_c0), EC 2.7.7.41
   CTP + 1,2-dianteisoheptadecanoyl-sn-glycerol 3-phosphate ⇌ PPi + H+ + CDP-1,2-dianteisoheptadecanoylglycerol  (cytosol)
   Genes: BARBAKC583_RS02820

21. anteisoheptadecanoyl-CDPdiacylglycerol-serine O-phosphatidyltransferase (rxn10227_c0), EC 2.7.8.8
   L-Serine + CDP-1,2-dianteisoheptadecanoylglycerol → CMP + 2 H+ + Dianteisoheptadecanoylphosphatidylserine  (cytosol)
   Genes: pssA

22. anteisoheptadecanoyl-phosphatidylserine decarboxylase (rxn10233_c0), EC 4.1.1.65
   2 H+ + Dianteisoheptadecanoylphosphatidylserine ⇌ CO2 + Dianteisoheptadecanoylphosphatidylethanolamine  (cytosol)
   Genes: BARBAKC583_RS02330

23. GramNegativeBiomass auto biomass (bio1_biomass)
   35.5403 H2O + 40.1102 ATP + 0.00309647 NAD + 0.00309647 NADP + 0.00309647 CoA + 0.00309647 FAD + 0.00309647 Pyridoxal phosphate + 0.00309647 S-Adenosyl-L-methionine + 0.219088 L-Glutamate + 0.00309647 Heme + 0.00309647 Mn2+ + 0.50987 Glycine + 0.00309647 Zn2+ + 0.427934 L-Alanine + 0.135407 GTP + 0.285438 L-Lysine + 0.200831 L-Aspartate + 0.00309647 GSH + 0.00309647 Sulfate + 0.246697 L-Arginine + 0.0841036 CTP + 0.219088 L-Glutamine + 0.179456 L-Serine + 0.00309647 TPP + 0.00309647 Cu2+ + 0.127801 L-Methionine + 0.0908319 UTP + 0.00309647 Ca2+ + 0.0472019 L-Tryptophan + 0.154519 L-Phenylalanine + 0.120677 L-Tyrosine + 0.0761465 L-Cysteine + 0.00309647 Tetrahydrofolate + 0.00309647 Cl- + 0.375389 L-Leucine + 0.019804 dATP + 0.00309647 Putrescine + 0.0792636 L-Histidine + 0.184355 L-Proline + 0.200831 L-Asparagine + 0.00309647 Co2+ + 0.352233 L-Valine + 0.211073 L-Threonine + 0.00309647 Calomide + 0.00309647 10-Formyltetrahydrofolate + 0.00309647 K+ + 0.00309647 Riboflavin + 0.0122413 dGTP + 0.00309647 Mg + 0.00309647 Spermidine + 0.241799 L-Isoleucine + 0.00309647 5-Methyltetrahydrofolate + 0.0122413 dCTP + 0.019804 TTP + 0.00309647 Siroheme + 0.0250106 Bactoprenyl diphosphate + 0.00309647 Fe2+ + 0.00309647 fe3 + 0.00309647 ACP + 0.00309647 2-Demethylmenaquinone 8 + 0.0250106 core oligosaccharide lipid A + 0.00309647 Menaquinone 8 + 0.010648 phosphatidylethanolamine dioctadecanoyl + 0.010648 Phosphatidylglycerol dioctadecanoyl + 0.00309647 Ubiquinone-8 + 0.0250106 Peptidoglycan polymer (n subunits) + 0.010648 Diisoheptadecanoylphosphatidylethanolamine + 0.010648 Dianteisoheptadecanoylphosphatidylethanolamine + 0.010648 Diisoheptadecanoylphosphatidylglycerol + 0.010648 Dianteisoheptadecanoylphosphatidylglycerol + 0.010648 Stearoylcardiolipin (B. subtilis) + 0.010648 Isoheptadecanoylcardiolipin (B. subtilis) + 0.010648 Anteisoheptadecanoylcardiolipin (B. subtilis) + Protein biosynthesis + DNA replication + RNA transcription → 40 ADP + 39.9969 Phosphate + 0.484609 PPi + 40 H+ + 0.00309647 Dimethylbenzimidazole + 0.00309647 Cobinamide + Biomass + 0.00309647 apo-ACP + 0.0250106 Peptidoglycan polymer (n-1 subunits)  (cytosol)

24. Peptidoglycan subunit synthesis (rxn10199_c0)
   Undecaprenyl-diphospho-N-acetylmuramoyl--N-acetylglucosamine-L-ala-D-glu-meso-2-6-diaminopimeloyl-D-ala-D-ala + Peptidoglycan polymer (n-1 subunits) ⇌ Bactoprenyl diphosphate + Peptidoglycan polymer (n subunits)  (cytosol)
   Genes: BARBAKC583_RS03920

25. anteisoheptadecanoyl-CDPdiacylglycerol:sn-glycerol-3-phosphate 3-phosphatidyltransferase (rxn10260_c0), EC 2.7.8.5
   Glycerol-3-phosphate + CDP-1,2-dianteisoheptadecanoylglycerol ⇌ CMP + Dianteisoheptadecanoylphosphatidylglycerophosphate  (cytosol)
   Genes: pgsA

26. anteisoheptadecanoyl-Phosphatidylglycerophosphate phosphohydrolase (rxn10266_c0), EC 3.1.3.27
   H2O + Dianteisoheptadecanoylphosphatidylglycerophosphate → Phosphate + H+ + Dianteisoheptadecanoylphosphatidylglycerol  (cytosol)

27. anteisoheptadecanoyl-cardiolipin synthase (rxn10338_c0)
   2 Dianteisoheptadecanoylphosphatidylglycerol → Glycerol + Anteisoheptadecanoylcardiolipin (B. subtilis)  (cytosol)

28. anteisoheptadecanoyl-glycerol-3-phosphate O-acyltransferase (rxn10206_c0), EC 2.3.1.15
   Glycerol-3-phosphate + fa12coa → CoA + 1-anteisoheptadecanoyl-sn-glycerol 3-phosphate  (cytosol)
   Genes: plsY and plsX

29. 12-methyl-tetra-decanoyl-ACP:[acyl-carrier-protein] transferase (rxn05451_c0), EC 2.3.1.0
   CoA + 2 H+ + 12-methyl-tetra-decanoyl-ACP ⇌ fa4coa + ACP  (cytosol)
   Genes: fabD

30. anteisopentadecanoyl-glycerol-3-phosphate O-acyltransferase (rxn10209_c0), EC 2.3.1.15
   Glycerol-3-phosphate + fa4coa → CoA + 1-anteisopentadecanoyl-sn-glycerol 3-phosphate  (cytosol)
   Genes: plsY and plsX

31. anteisopentadecanoyl-1-acylglycerol-3-phosphate O-acyltransferase (rxn10218_c0), EC 2.3.1.51
   fa4coa + 1-anteisopentadecanoyl-sn-glycerol 3-phosphate → CoA + H+ + 1,2-dianteisopentadecanoyl-sn-glycerol 3-phosphate  (cytosol)
   Genes: BARBAKC583_RS00225

32. anteisopentadecanoyl-phosphatidate cytidylyltransferase (rxn10224_c0), EC 2.7.7.41
   CTP + 1,2-dianteisopentadecanoyl-sn-glycerol 3-phosphate ⇌ PPi + H+ + CDP-1,2-dianteisopentadecanoylglycerol  (cytosol)
   Genes: BARBAKC583_RS02820

33. anteisopentadecanoyl-CDPdiacylglycerol-serine O-phosphatidyltransferase (rxn10230_c0), EC 2.7.8.8
   L-Serine + CDP-1,2-dianteisopentadecanoylglycerol → CMP + 2 H+ + Dianteisopentadecanoylphosphatidylserine  (cytosol)
   Genes: pssA

34. anteisopentadecanoyl-phosphatidylserine decarboxylase (rxn10236_c0), EC 4.1.1.65
   2 H+ + Dianteisopentadecanoylphosphatidylserine ⇌ CO2 + Dianteisopentadecanoylphosphatidylethanolamine  (cytosol)
   Genes: BARBAKC583_RS02330

35. anteisopentadecanoyl-CDPdiacylglycerol:sn-glycerol-3-phosphate 3-phosphatidyltransferase (rxn10263_c0), EC 2.7.8.5
   Glycerol-3-phosphate + CDP-1,2-dianteisopentadecanoylglycerol ⇌ CMP + Dianteisopentadecanoylphosphatidylglycerophosphate  (cytosol)
   Genes: pgsA

36. 12-methyl-tridecanoyl-ACP:[acyl-carrier-protein] transferase (rxn05455_c0), EC 2.3.1.0
   CoA + 2 H+ + 12-methyl-tridecanoyl-ACP ⇌ fa1coa + ACP  (cytosol)
   Genes: fabD

37. isotetradecanoyl-1-acylglycerol-3-phosphate O-acyltransferase (rxn10216_c0), EC 2.3.1.51
   fa1coa + 1-isotetradecanoyl-sn-glycerol 3-phosphate → CoA + H+ + 1,2-diisotetradecanoyl-sn-glycerol 3-phosphate  (cytosol)
   Genes: BARBAKC583_RS00225

38. isotetradecanoyl-phosphatidate cytidylyltransferase (rxn10222_c0), EC 2.7.7.41
   CTP + 1,2-diisotetradecanoyl-sn-glycerol 3-phosphate ⇌ PPi + H+ + CDP-1,2-diisotetradecanoylglycerol  (cytosol)
   Genes: BARBAKC583_RS02820

39. isotetradecanoyl-CDPdiacylglycerol-serine O-phosphatidyltransferase (rxn10228_c0), EC 2.7.8.8
   L-Serine + CDP-1,2-diisotetradecanoylglycerol → CMP + 2 H+ + Diisotetradecanoylphosphatidylserine  (cytosol)
   Genes: pssA

40. isotetradecanoyl-phosphatidylserine decarboxylase (rxn10234_c0), EC 4.1.1.65
   2 H+ + Diisotetradecanoylphosphatidylserine ⇌ CO2 + Diisotetradecanoylphosphatidylethanolamine  (cytosol)
   Genes: BARBAKC583_RS02330

41. isotetradecanoyl-CDPdiacylglycerol:sn-glycerol-3-phosphate 3-phosphatidyltransferase (rxn10261_c0), EC 2.7.8.5
   Glycerol-3-phosphate + CDP-1,2-diisotetradecanoylglycerol ⇌ CMP + Diisotetradecanoylphosphatidylglycerophosphate  (cytosol)
   Genes: pgsA

42. isotetradecanoyl-glycerol-3-phosphate O-acyltransferase (rxn10207_c0), EC 2.3.1.15
   Glycerol-3-phosphate + fa1coa → CoA + 1-isotetradecanoyl-sn-glycerol 3-phosphate  (cytosol)
   Genes: plsY and plsX

43. 15-methyl-hexa-decanoyl-ACP:[acyl-carrier-protein] transferase (rxn05454_c0), EC 2.3.1.0
   CoA + 2 H+ + 15-methyl-hexa-decanoyl-ACP ⇌ fa11coa + ACP  (cytosol)
   Genes: fabD

44. isoheptadecanoyl-glycerol-3-phosphate O-acyltransferase (rxn10205_c0), EC 2.3.1.15
   Glycerol-3-phosphate + fa11coa → CoA + 1-isoheptadecanoyl-sn-glycerol 3-phosphate  (cytosol)
   Genes: plsY and plsX

45. isoheptadecanoyl-1-acylglycerol-3-phosphate O-acyltransferase (rxn10214_c0), EC 2.3.1.51
   fa11coa + 1-isoheptadecanoyl-sn-glycerol 3-phosphate → CoA + H+ + 1,2-diisoheptadecanoyl-sn-glycerol 3-phosphate  (cytosol)
   Genes: BARBAKC583_RS00225

46. isoheptadecanoyl-phosphatidate cytidylyltransferase (rxn10220_c0), EC 2.7.7.41
   CTP + 1,2-diisoheptadecanoyl-sn-glycerol 3-phosphate ⇌ PPi + H+ + CDP-1,2-diisoheptadecanoylglycerol  (cytosol)
   Genes: BARBAKC583_RS02820

47. isoheptadecanoyl-CDPdiacylglycerol-serine O-phosphatidyltransferase (rxn10226_c0), EC 2.7.8.8
   L-Serine + CDP-1,2-diisoheptadecanoylglycerol → CMP + 2 H+ + Diisoheptadecanoylphosphatidylserine  (cytosol)
   Genes: pssA

48. isoheptadecanoyl-phosphatidylserine decarboxylase (rxn10232_c0), EC 4.1.1.65
   2 H+ + Diisoheptadecanoylphosphatidylserine ⇌ CO2 + Diisoheptadecanoylphosphatidylethanolamine  (cytosol)
   Genes: BARBAKC583_RS02330

49. isoheptadecanoyl-CDPdiacylglycerol:sn-glycerol-3-phosphate 3-phosphatidyltransferase (rxn10259_c0), EC 2.7.8.5
   Glycerol-3-phosphate + CDP-1,2-diisoheptadecanoylglycerol ⇌ CMP + Diisoheptadecanoylphosphatidylglycerophosphate  (cytosol)
   Genes: pgsA

50. isoheptadecanoyl-Phosphatidylglycerophosphate phosphohydrolase (rxn10265_c0), EC 3.1.3.27
   H2O + Diisoheptadecanoylphosphatidylglycerophosphate → Phosphate + H+ + Diisoheptadecanoylphosphatidylglycerol  (cytosol)

51. isoheptadecanoyl-cardiolipin synthase (rxn10337_c0)
   2 Diisoheptadecanoylphosphatidylglycerol → Glycerol + Isoheptadecanoylcardiolipin (B. subtilis)  (cytosol)

52. 14-methyl-pentadecanoyl-ACP:[acyl-carrier-protein] transferase (rxn05456_c0), EC 2.3.1.0
   CoA + 2 H+ + 14-methyl-pentadecanoyl-ACP ⇌ fa6coa + ACP  (cytosol)
   Genes: fabD

53. isohexadecanoyl-1-acylglycerol-3-phosphate O-acyltransferase (rxn10219_c0), EC 2.3.1.51
   fa6coa + 1-isohexadecanoyl-sn-glycerol 3-phosphate → CoA + H+ + 1,2-diisohexadecanoyl-sn-glycerol 3-phosphate  (cytosol)
   Genes: BARBAKC583_RS00225

54. isohexadecanoyl-phosphatidate cytidylyltransferase (rxn10225_c0), EC 2.7.7.41
   CTP + 1,2-diisohexadecanoyl-sn-glycerol 3-phosphate ⇌ PPi + H+ + CDP-1,2-diisohexadecanoylglycerol  (cytosol)
   Genes: BARBAKC583_RS02820

55. isohexadecanoyl-CDPdiacylglycerol-serine O-phosphatidyltransferase (rxn10231_c0), EC 2.7.8.8
   L-Serine + CDP-1,2-diisohexadecanoylglycerol → CMP + 2 H+ + Diisohexadecanoylphosphatidylserine  (cytosol)
   Genes: pssA

56. isohexadecanoyl-phosphatidylserine decarboxylase (rxn10237_c0), EC 4.1.1.65
   2 H+ + Diisohexadecanoylphosphatidylserine ⇌ CO2 + Diisohexadecanoylphosphatidylethanolamine  (cytosol)
   Genes: BARBAKC583_RS02330

57. isohexadecanoyl-CDPdiacylglycerol:sn-glycerol-3-phosphate 3-phosphatidyltransferase (rxn10264_c0), EC 2.7.8.5
   Glycerol-3-phosphate + CDP-1,2-diisohexadecanoylglycerol ⇌ CMP + Diisohexadecanoylphosphatidylglycerophosphate  (cytosol)
   Genes: pgsA

58. isohexadecanoyl-glycerol-3-phosphate O-acyltransferase (rxn10210_c0), EC 2.3.1.15
   Glycerol-3-phosphate + fa6coa → CoA + 1-isohexadecanoyl-sn-glycerol 3-phosphate  (cytosol)
   Genes: plsY and plsX

59. 3-methylbutanoyl-CoA:[acyl-carrier-protein] transferase (rxn05383_c0), EC 2.3.1.0
   Isovaleryl-CoA + ACP ⇌ CoA + H+ + isovaleryl-ACP  (cytosol)
   Genes: fabD

60. 3-methylbutanoyl-ACP:malonyl-[acyl-carrier-protein] C-acyltransferase (decarboxylating) (rxn05384_c0), EC 2.3.1.0
   Malonyl-acyl-carrierprotein- + isovaleryl-ACP → CO2 + ACP + 5-methyl-3-oxo-hexanoyl-ACP  (cytosol)
   Genes: BARBAKC583_RS03085 and fabF and BARBAKC583_RS02985

61. 5-methyl-3-oxo-hexanoyl-ACP:NADP+ oxidoreductase (rxn05385_c0), EC 1.1.1.0
   NADPH + H+ + 5-methyl-3-oxo-hexanoyl-ACP ⇌ NADP + 5-methyl-3-hydroxy-hexanoyl-ACP  (cytosol)
   Genes: fabG

62. 5-methyl-3-hydroxy-hexanoyl-ACP hydro-lyase (rxn05386_c0), EC 4.2.1.0
   5-methyl-3-hydroxy-hexanoyl-ACP → H2O + 5-methyl-trans-hex-2-enoyl-ACP  (cytosol)

63. 5-methyl-trans-hex-2-enoyl-ACP:NAD+ oxidoreductase (A-specific) (rxn05439_c0), EC 1.3.1.0
   NADH + H+ + 5-methyl-trans-hex-2-enoyl-ACP → NAD + 5-methyl-hexanoyl-ACP  (cytosol)
   Genes: fabI and fabI

64. 5-methyl-hexanoyl-ACP:malonyl-[acyl-carrier-protein] C-acyltransferase (decarboxylating) (rxn05388_c0), EC 2.3.1.0
   Malonyl-acyl-carrierprotein- + 5-methyl-hexanoyl-ACP → CO2 + ACP + 7-methyl-3-oxo-octanoyl-ACP  (cytosol)
   Genes: BARBAKC583_RS03085 and fabF and BARBAKC583_RS02985

65. 7-methyl-3-oxo-octanoyl-ACP:NADP+ oxidoreductase (rxn05389_c0), EC 1.1.1.0
   NADPH + H+ + 7-methyl-3-oxo-octanoyl-ACP ⇌ NADP + 7-methyl-3-hydroxy-octanoyl-ACP  (cytosol)
   Genes: fabG

66. 7-methyl-3-hydroxy-octanoyl-ACP hydro-lyase (rxn05390_c0), EC 4.2.1.0
   7-methyl-3-hydroxy-octanoyl-ACP → H2O + 7-methyl-trans-oct-2-enoyl-ACP  (cytosol)

67. 7-methyl-trans-oct-2-enoyl-ACP:NAD+ oxidoreductase (A-specific) (rxn05440_c0), EC 1.3.1.0
   NADH + H+ + 7-methyl-trans-oct-2-enoyl-ACP → NAD + 7-methyl-octanoyl-ACP  (cytosol)
   Genes: fabI and fabI

68. 7-methyl-octanoyl-ACP:malonyl-[acyl-carrier-protein] C-acyltransferase (decarboxylating) (rxn05392_c0), EC 2.3.1.0
   Malonyl-acyl-carrierprotein- + 7-methyl-octanoyl-ACP → CO2 + ACP + 9-methyl-3-oxo-decanoyl-ACP  (cytosol)
   Genes: BARBAKC583_RS03085 and fabF and BARBAKC583_RS02985

69. 9-methyl-3-oxo-decanoyl-ACP:NADP+ oxidoreductase (rxn05393_c0), EC 1.1.1.0
   NADPH + H+ + 9-methyl-3-oxo-decanoyl-ACP ⇌ NADP + 9-methyl-3-hydroxy-decanoyl-ACP  (cytosol)
   Genes: fabG

70. 9-methyl-3-hydroxy-decanoyl-ACP hydro-lyase (rxn05394_c0), EC 4.2.1.0
   9-methyl-3-hydroxy-decanoyl-ACP → H2O + 9-methyl-trans-dec-2-enoyl-ACP  (cytosol)

71. 9-methyl-trans-dec-2-enoyl-ACP:NAD+ oxidoreductase (A-specific) (rxn05441_c0), EC 1.3.1.0
   NADH + H+ + 9-methyl-trans-dec-2-enoyl-ACP → NAD + 9-methyl-decanoyl-ACP  (cytosol)
   Genes: fabI and fabI

72. 9-methyl-decanoyl-ACP:malonyl-[acyl-carrier-protein] C-acyltransferase (decarboxylating) (rxn05396_c0), EC 2.3.1.0
   Malonyl-acyl-carrierprotein- + 9-methyl-decanoyl-ACP → CO2 + ACP + 11-methyl-3-oxo-dodecanoyl-ACP  (cytosol)
   Genes: BARBAKC583_RS03085 and fabF and BARBAKC583_RS02985

73. 11-methyl-3-oxo-dodecanoyl-ACP:NADP+ oxidoreductase (rxn05397_c0), EC 1.1.1.0
   NADPH + H+ + 11-methyl-3-oxo-dodecanoyl-ACP ⇌ NADP + 11-methyl-3-hydroxy-dodecanoyl-ACP  (cytosol)
   Genes: fabG

74. 11-methyl-3-hydroxy-dodecanoyl-ACP hydro-lyase (rxn05398_c0), EC 4.2.1.0
   11-methyl-3-hydroxy-dodecanoyl-ACP → H2O + 11-methyl-trans-dodec-2-enoyl-ACP  (cytosol)

75. 11-methyl-trans-dodec-2-enoyl-ACP:NAD+ oxidoreductase (A-specific) (rxn05442_c0), EC 1.3.1.0
   NADH + H+ + 11-methyl-trans-dodec-2-enoyl-ACP → NAD + 11-methyl-dodecanoyl-ACP  (cytosol)
   Genes: fabI and fabI

76. 11-methyl-dodecanoyl-ACP:malonyl-[acyl-carrier-protein] C-acyltransferase (decarboxylating) (rxn05400_c0), EC 2.3.1.0
   Malonyl-acyl-carrierprotein- + 11-methyl-dodecanoyl-ACP → CO2 + ACP + 13-methyl-3-oxo-tetra-decanoyl-ACP  (cytosol)
   Genes: BARBAKC583_RS03085 and fabF and BARBAKC583_RS02985

77. 13-methyl-3-oxo-tetra-decanoyl-ACP:NADP+ oxidoreductase (rxn05401_c0), EC 1.1.1.0
   NADPH + H+ + 13-methyl-3-oxo-tetra-decanoyl-ACP ⇌ NADP + 13-methyl-3-hydroxy-tetra-decanoyl-ACP  (cytosol)
   Genes: fabG

78. 13-methyl-3-hydroxy-tetra-decanoyl-ACP hydro-lyase (rxn05402_c0), EC 4.2.1.0
   13-methyl-3-hydroxy-tetra-decanoyl-ACP → H2O + 13-methyl-trans-tetra-dec-2-enoyl-ACP  (cytosol)

79. 13-methyl-trans-tetra-dec-2-enoyl-ACP:NAD+ oxidoreductase (A-specific) (rxn05443_c0), EC 1.3.1.0
   NADH + H+ + 13-methyl-trans-tetra-dec-2-enoyl-ACP → NAD + 13-methyl-tetra-decanoyl-ACP  (cytosol)
   Genes: fabI and fabI

80. 13-methyl-tetra-decanoyl-ACP:malonyl-[acyl-carrier-protein] C-acyltransferase (decarboxylating) (rxn05404_c0), EC 2.3.1.0
   Malonyl-acyl-carrierprotein- + 13-methyl-tetra-decanoyl-ACP → CO2 + ACP + 15-methyl-3-oxo-hexa-decanoyl-ACP  (cytosol)
   Genes: BARBAKC583_RS03085 and fabF and BARBAKC583_RS02985